Generated by homology with MetaCyc database (JunGeng/Microbiota-D3): inosine-5'-phosphate biosynthesis I
Organism: Ruminococcus champanellensis 18P13 = JCM 17042
4 reactions and 3 genes.

reaction | equation | compartment | EC | gene rule | PMID
IMPCYCLOHYDROLASE-RXN: inosine monophosphate cyclohydrolase;IMP cyclohydrolase | IMP + H2O <=> 5-formamido-1-(5-phospho-D-ribosyl)-imidazole-4-carboxamide | system | 3.5.4.10 | RUM_RS09060 | -
AICARTRANSFORM-RXN: phosphoribosylaminoimidazolecarboxamide formyltransferase;AICAR transformylase;aminoimidazole carboxamide ribonucleotide formyltransferase | 5-amino-1-(5-phospho-D-ribosyl)imidazole-4-carboxamide + FORMYL-THF-GLU-N <=> 5-formamido-1-(5-phospho-D-ribosyl)-imidazole-4-carboxamide + H4PteGlun | system | 2.1.2.3 | RUM_RS09060 | -
SAICARSYN-RXN: phosphoribosylaminoimidazole-succinocarboxamide synthase;phosphoribosylamidoimidazole-succinocarboxamide synthetase | ATP + L-aspartate + 5-amino-1-(5-phospho-D-ribosyl)imidazole-4-carboxylate => ADP + 5'-phosphoribosyl-4-(N-succinocarboxamide)-5-aminoimidazole + H+ + phosphate | system | 6.3.2.6 | purC | -
AICARSYN-RXN: adenylosuccinate lyase;SAICAR lyase;5'-phosphoribosyl-4-(N-succinocarboxamide)-5-aminoimidazole lyase | 5'-phosphoribosyl-4-(N-succinocarboxamide)-5-aminoimidazole <=> 5-amino-1-(5-phospho-D-ribosyl)imidazole-4-carboxamide + fumarate | system | 4.3.2.2 | purB | -

Genes: RUM_RS09060, purB, purC